A KEGG organism pathway
Organism: Legionella israelensis (Prokaryotes > Bacteria > other Gammaproteobacteria > Legionella) (part 2 of 6)
The steps and any description are KEGG's general ones. This genome's genes are matched to them by orthology.

## Reaction sequence 7
Step 9: Protoporphyrinogen IX <=> Protoporphyrin. Protoporphyrinogen IX + 3 Acceptor <=> Protoporphyrin + 3 Reduced acceptor (R12605, EC 1.3.99.-). Catalysed by protoporphyrinogen IX oxidase: hemJ (E4T55_01470), E4T55_10510.
Step 10: Protoporphyrin <=> Heme. Protoporphyrin + Fe2+ <=> Heme + 2 H+ (R00310, EC 4.98.1.1). Catalysed by protoporphyrin/coproporphyrin ferrochelatase: E4T55_09380.

## Reaction sequence 8
Step 1: Malonyl-[acyl-carrier protein] <=> Malonyl-[acp] methyl ester. S-Adenosyl-L-methionine + Malonyl-[acyl-carrier protein] <=> S-Adenosyl-L-homocysteine + Malonyl-[acp] methyl ester (R09543, EC 2.1.1.197). Catalysed by malonyl-CoA O-methyltransferase: E4T55_03075.
Step 2: Malonyl-[acp] methyl ester <=> 3-Ketoglutaryl-[acp] methyl ester. Malonyl-[acp] methyl ester + Malonyl-[acyl-carrier protein] <=> 3-Ketoglutaryl-[acp] methyl ester + CO2 + Acyl-carrier protein (R10115, EC 2.3.1.179, 2.3.1.41). Catalysed by 3-oxoacyl-[acyl-carrier-protein] synthase I: E4T55_06180; 3-oxoacyl-[acyl-carrier-protein] synthase II: fabF, E4T55_06175, E4T55_06620.
Step 3: 3-Ketoglutaryl-[acp] methyl ester <=> 3-Hydroxyglutaryl-[acp] methyl ester. 3-Ketoglutaryl-[acp] methyl ester + NADPH + H+ <=> 3-Hydroxyglutaryl-[acp] methyl ester + NADP+ (R10116, EC 1.1.1.100). Catalysed by 3-oxoacyl-[acyl-carrier protein] reductase: fabG.
Step 4: 3-Hydroxyglutaryl-[acp] methyl ester <=> Enoylglutaryl-[acp] methyl ester. 3-Hydroxyglutaryl-[acp] methyl ester <=> Enoylglutaryl-[acp] methyl ester + H2O (R10117, EC 4.2.1.59). Catalysed by 3-hydroxyacyl-[acyl-carrier-protein] dehydratase: fabZ.
Step 5: Enoylglutaryl-[acp] methyl ester <=> Glutaryl-[acp] methyl ester. Enoylglutaryl-[acp] methyl ester + NADPH + H+ <=> Glutaryl-[acp] methyl ester + NADP+ (R10118, EC 1.3.1.10). Catalysed by enoyl-[acyl-carrier protein] reductase I: E4T55_02715, fabI.
Step 6: Glutaryl-[acp] methyl ester <=> 3-Ketopimeloyl-[acp] methyl ester. Glutaryl-[acp] methyl ester + Malonyl-[acyl-carrier protein] <=> 3-Ketopimeloyl-[acp] methyl ester + CO2 + Acyl-carrier protein (R10119, EC 2.3.1.179, 2.3.1.41). Catalysed by 3-oxoacyl-[acyl-carrier-protein] synthase I: E4T55_06180; 3-oxoacyl-[acyl-carrier-protein] synthase II: fabF, E4T55_06175, E4T55_06620.
Step 7: 3-Ketopimeloyl-[acp] methyl ester <=> 3-Hydroxypimeloyl-[acp] methyl ester. 3-Ketopimeloyl-[acp] methyl ester + NADPH + H+ <=> 3-Hydroxypimeloyl-[acp] methyl ester + NADP+ (R10120, EC 1.1.1.100). Catalysed by 3-oxoacyl-[acyl-carrier protein] reductase: fabG.
Step 8: 3-Hydroxypimeloyl-[acp] methyl ester <=> Enoylpimeloyl-[acp] methyl ester. 3-Hydroxypimeloyl-[acp] methyl ester <=> Enoylpimeloyl-[acp] methyl ester + H2O (R10121, EC 4.2.1.59). Catalysed by 3-hydroxyacyl-[acyl-carrier-protein] dehydratase: fabZ.
Step 9: Enoylpimeloyl-[acp] methyl ester <=> Pimeloyl-[acyl-carrier protein] methyl ester. Enoylpimeloyl-[acp] methyl ester + NADPH + H+ <=> Pimeloyl-[acyl-carrier protein] methyl ester + NADP+ (R10122, EC 1.3.1.10). Catalysed by enoyl-[acyl-carrier protein] reductase I: E4T55_02715, fabI.
Step 10: Pimeloyl-[acyl-carrier protein] methyl ester <=> Pimeloyl-[acyl-carrier protein]. Pimeloyl-[acyl-carrier protein] methyl ester + H2O <=> Pimeloyl-[acyl-carrier protein] + Methanol (R09725, EC 3.1.1.85). Catalysed by pimeloyl-[acyl-carrier protein] methyl ester esterase: E4T55_00430.

## Reaction sequence 9
Step 1: L-Leucine <=> 4-Methyl-2-oxopentanoate. L-Leucine + 2-Oxoglutarate <=> 4-Methyl-2-oxopentanoate + L-Glutamate (R01090, EC 2.6.1.42). Catalysed by branched-chain amino acid aminotransferase: E4T55_11595.
Step 2: 4-Methyl-2-oxopentanoate + Enzyme N6-(lipoyl)lysine => [Dihydrolipoyllysine-residue (2-methylpropanoyl)transferase] S-(3-methylbutanoyl)dihydrolipoyllysine. 4-Methyl-2-oxopentanoate + Thiamin diphosphate <=> 3-Methyl-1-hydroxybutyl-ThPP + CO2 (R07601, EC 1.2.4.4). Catalysed by 2-oxoisovalerate dehydrogenase E1 component subunit alpha: pdhA (E4T55_14655); 2-oxoisovalerate dehydrogenase E1 component subunit beta: E4T55_14650; 2-oxoisovalerate dehydrogenase E1 component: E4T55_09975. Then: 3-Methyl-1-hydroxybutyl-ThPP + Enzyme N6-(lipoyl)lysine <=> [Dihydrolipoyllysine-residue (2-methylpropanoyl)transferase] S-(3-methylbutanoyl)dihydrolipoyllysine + Thiamin diphosphate (R07602, EC 1.2.4.4). Catalysed by 2-oxoisovalerate dehydrogenase E1 component subunit alpha: pdhA; 2-oxoisovalerate dehydrogenase E1 component subunit beta: E4T55_14650; 2-oxoisovalerate dehydrogenase E1 component: E4T55_09975.
Step 3: [Dihydrolipoyllysine-residue (2-methylpropanoyl)transferase] S-(3-methylbutanoyl)dihydrolipoyllysine <=> 3-Methylbutanoyl-CoA + Enzyme N6-(dihydrolipoyl)lysine. 3-Methylbutanoyl-CoA + Enzyme N6-(dihydrolipoyl)lysine <=> CoA + [Dihydrolipoyllysine-residue (2-methylpropanoyl)transferase] S-(3-methylbutanoyl)dihydrolipoyllysine (R04097, EC 2.3.1.168). Catalysed by 2-oxoisovalerate dehydrogenase E2 component (dihydrolipoyl transacylase): E4T55_14645.
Step 4: Enzyme N6-(dihydrolipoyl)lysine <=> Enzyme N6-(lipoyl)lysine. Reaction R07618 (lpdA, E4T55_14500), as in step 6 of reaction sequence 3.
Step 5: From the product of step 3: 3-Methylbutanoyl-CoA <=> 3-Methylcrotonyl-CoA. 3-Methylbutanoyl-CoA + FAD <=> 3-Methylcrotonyl-CoA + FADH2 (R04095, EC 1.3.8.4). Catalysed by isovaleryl-CoA dehydrogenase: E4T55_02550.
Step 6: 3-Methylcrotonyl-CoA <=> 3-Methylglutaconyl-CoA. ATP + 3-Methylcrotonyl-CoA + HCO3- <=> ADP + Orthophosphate + 3-Methylglutaconyl-CoA (R04138, EC 6.4.1.4). Catalysed by 3-methylcrotonyl-CoA carboxylase alpha subunit: E4T55_02575; 3-methylcrotonyl-CoA carboxylase beta subunit: E4T55_02565.
Step 7: 3-Methylglutaconyl-CoA <=> (S)-3-Hydroxy-3-methylglutaryl-CoA. (S)-3-Hydroxy-3-methylglutaryl-CoA <=> 3-Methylglutaconyl-CoA + H2O (R02085, EC 4.2.1.18). Catalysed by methylglutaconyl-CoA hydratase: E4T55_02570.
Step 8: (S)-3-Hydroxy-3-methylglutaryl-CoA <=> Acetoacetate. (S)-3-Hydroxy-3-methylglutaryl-CoA <=> Acetyl-CoA + Acetoacetate (R01360, EC 4.1.3.4). Catalysed by hydroxymethylglutaryl-CoA lyase: E4T55_02580.

## Reaction sequence 10
Step 1: ADP <=> dADP. dADP + Thioredoxin disulfide + H2O <=> Thioredoxin + ADP (R02017, EC 1.17.4.1). Catalysed by ribonucleoside-diphosphate reductase alpha chain: E4T55_13880; ribonucleoside-diphosphate reductase beta chain: E4T55_13875.
Step 2: dADP <=> dATP. ATP + dADP <=> ADP + dATP (R01137, EC 2.7.4.6). Catalysed by nucleoside-diphosphate kinase: E4T55_00805.
Step 3: New starting compound: GDP <=> dGDP. dGDP + Thioredoxin disulfide + H2O <=> GDP + Thioredoxin (R02019, EC 1.17.4.1). Catalysed by ribonucleoside-diphosphate reductase alpha chain: E4T55_13880; ribonucleoside-diphosphate reductase beta chain: E4T55_13875.
Step 4: dGDP <=> dGTP. ATP + dGDP <=> ADP + dGTP (R01857, EC 2.7.4.6). Catalysed by nucleoside-diphosphate kinase: E4T55_00805.
Step 5: New starting compound: CDP <=> dCDP. dCDP + Thioredoxin disulfide + H2O <=> Thioredoxin + CDP (R02024, EC 1.17.4.1). Catalysed by ribonucleoside-diphosphate reductase alpha chain: E4T55_13880; ribonucleoside-diphosphate reductase beta chain: E4T55_13875.
Step 6: dCDP <=> dCTP. ATP + dCDP <=> ADP + dCTP (R02326, EC 2.7.4.6). Catalysed by nucleoside-diphosphate kinase: E4T55_00805.
Step 7: New starting compound: UDP <=> dUDP. dUDP + Thioredoxin disulfide + H2O <=> Thioredoxin + UDP (R02018, EC 1.17.4.1). Catalysed by ribonucleoside-diphosphate reductase alpha chain: E4T55_13880; ribonucleoside-diphosphate reductase beta chain: E4T55_13875.
Step 8: dUDP <=> dUTP. ATP + dUDP <=> ADP + dUTP (R02331, EC 2.7.4.6). Catalysed by nucleoside-diphosphate kinase: E4T55_00805.

## Reaction sequence 11
Step 1: GTP <=> Formamidopyrimidine nucleoside triphosphate. GTP + H2O <=> Formamidopyrimidine nucleoside triphosphate (R00428, EC 3.5.4.16). Catalysed by GTP cyclohydrolase IA: folE (E4T55_05695).
Step 2: Formamidopyrimidine nucleoside triphosphate <=> 2,5-Diaminopyrimidine nucleoside triphosphate. Formamidopyrimidine nucleoside triphosphate + H2O <=> 2,5-Diaminopyrimidine nucleoside triphosphate + Formate (R05046, EC 3.5.4.16). Catalysed by GTP cyclohydrolase IA: folE.
Step 3: 2,5-Diaminopyrimidine nucleoside triphosphate <=> 2,5-Diamino-6-(5'-triphosphoryl-3',4'-trihydroxy-2'-oxopentyl)-amino-4-oxopyrimidine (R05048, EC 3.5.4.16). Catalysed by GTP cyclohydrolase IA: folE.
Step 4: 2,5-Diamino-6-(5'-triphosphoryl-3',4'-trihydroxy-2'-oxopentyl)-amino-4-oxopyrimidine <=> 7,8-Dihydroneopterin 3'-triphosphate. 7,8-Dihydroneopterin 3'-triphosphate + H2O <=> 2,5-Diamino-6-(5'-triphosphoryl-3',4'-trihydroxy-2'-oxopentyl)-amino-4-oxopyrimidine (R04639, EC 3.5.4.16). Catalysed by GTP cyclohydrolase IA: folE.
Step 5: 7,8-Dihydroneopterin 3'-triphosphate <=> 6-Carboxy-5,6,7,8-tetrahydropterin. 7,8-Dihydroneopterin 3'-triphosphate + H2O <=> 6-Carboxy-5,6,7,8-tetrahydropterin + Acetaldehyde + Triphosphate (R09959, EC 4.1.2.50). Catalysed by 6-pyruvoyltetrahydropterin/6-carboxytetrahydropterin synthase: E4T55_06250.
Step 6: 6-Carboxy-5,6,7,8-tetrahydropterin <=> 7-Carboxy-7-carbaguanine. 6-Carboxy-5,6,7,8-tetrahydropterin <=> 7-Carboxy-7-carbaguanine + Ammonia (R10002, EC 4.3.99.3). Catalysed by 7-carboxy-7-deazaguanine synthase: queE (E4T55_03300).
Step 7: 7-Carboxy-7-carbaguanine <=> 7-Cyano-7-carbaguanine. 2 ATP + Ammonia + 7-Carboxy-7-carbaguanine <=> 2 AMP + 2 Diphosphate + 7-Cyano-7-carbaguanine (R09978, EC 6.3.4.20). Catalysed by 7-cyano-7-deazaguanine synthase: queC (E4T55_06060).
Step 8: 7-Cyano-7-carbaguanine <=> 7-Aminomethyl-7-carbaguanine. 7-Aminomethyl-7-carbaguanine + 2 NADP+ <=> 7-Cyano-7-carbaguanine + 2 NADPH + 2 H+ (R07605, EC 1.7.1.13). Catalysed by 7-cyano-7-deazaguanine reductase: queF (E4T55_00370).

## Reaction sequence 12
Step 1: Phosphoenolpyruvate + D-Erythrose 4-phosphate <=> 2-Dehydro-3-deoxy-D-arabino-heptonate 7-phosphate. Phosphoenolpyruvate + D-Erythrose 4-phosphate + H2O <=> 2-Dehydro-3-deoxy-D-arabino-heptonate 7-phosphate + Orthophosphate (R01826, EC 2.5.1.54). Catalysed by 3-deoxy-7-phosphoheptulonate synthase: E4T55_03160, E4T55_04610.
Step 2: 2-Dehydro-3-deoxy-D-arabino-heptonate 7-phosphate <=> 3-Dehydroquinate. 2-Dehydro-3-deoxy-D-arabino-heptonate 7-phosphate <=> 3-Dehydroquinate + Orthophosphate (R03083, EC 4.2.3.4). Catalysed by 3-dehydroquinate synthase: aroB (E4T55_14265).
Step 3: 3-Dehydroquinate <=> 3-Dehydroshikimate. 3-Dehydroquinate <=> 3-Dehydroshikimate + H2O (R03084, EC 4.2.1.10). Catalysed by 3-dehydroquinate dehydratase II: aroQ (E4T55_05545).
Step 4: 3-Dehydroshikimate <=> Shikimate. Shikimate + NADP+ <=> 3-Dehydroshikimate + NADPH + H+ (R02413, EC 1.1.1.25). Catalysed by shikimate dehydrogenase: aroE (E4T55_08860).
Step 5: Shikimate <=> Shikimate 3-phosphate. ATP + Shikimate <=> ADP + Shikimate 3-phosphate (R02412, EC 2.7.1.71). Catalysed by shikimate kinase: E4T55_10560, aroK (E4T55_14260).
Step 6: Shikimate 3-phosphate <=> 5-O-(1-Carboxyvinyl)-3-phosphoshikimate. Phosphoenolpyruvate + Shikimate 3-phosphate <=> Orthophosphate + 5-O-(1-Carboxyvinyl)-3-phosphoshikimate (R03460, EC 2.5.1.19). Catalysed by 3-phosphoshikimate 1-carboxyvinyltransferase: aroA (E4T55_00695).
Step 7: 5-O-(1-Carboxyvinyl)-3-phosphoshikimate <=> Chorismate. 5-O-(1-Carboxyvinyl)-3-phosphoshikimate <=> Chorismate + Orthophosphate (R01714, EC 4.2.3.5). Catalysed by chorismate synthase: aroC (E4T55_13400).

## Reaction sequence 13
Step 1: D-Fructose 6-phosphate <=> D-Glucosamine 6-phosphate. L-Glutamine + D-Fructose 6-phosphate <=> L-Glutamate + D-Glucosamine 6-phosphate (R00768, EC 2.6.1.16). Catalysed by glutamine---fructose-6-phosphate transaminase (isomerizing): glmS (E4T55_06375).
Step 2: D-Glucosamine 6-phosphate <=> alpha-D-Glucosamine 1-phosphate. alpha-D-Glucosamine 1-phosphate <=> D-Glucosamine 6-phosphate (R02060, EC 5.4.2.10). Catalysed by phosphoglucosamine mutase: glmM (E4T55_05830).
Step 3: alpha-D-Glucosamine 1-phosphate <=> N-Acetyl-alpha-D-glucosamine 1-phosphate. Acetyl-CoA + alpha-D-Glucosamine 1-phosphate <=> CoA + N-Acetyl-alpha-D-glucosamine 1-phosphate (R05332, EC 2.3.1.157). Catalysed by bifunctional UDP-N-acetylglucosamine pyrophosphorylase / glucosamine-1-phosphate N-acetyltransferase: glmU (E4T55_12280).
Step 4: N-Acetyl-alpha-D-glucosamine 1-phosphate <=> UDP-N-acetyl-alpha-D-glucosamine. UTP + N-Acetyl-alpha-D-glucosamine 1-phosphate <=> Diphosphate + UDP-N-acetyl-alpha-D-glucosamine (R00416, EC 2.7.7.23). Catalysed by bifunctional UDP-N-acetylglucosamine pyrophosphorylase / glucosamine-1-phosphate N-acetyltransferase: glmU.
Step 5: UDP-N-acetyl-alpha-D-glucosamine <=> UDP-N-acetyl-3-(1-carboxyvinyl)-D-glucosamine. Phosphoenolpyruvate + UDP-N-acetyl-alpha-D-glucosamine <=> UDP-N-acetyl-3-(1-carboxyvinyl)-D-glucosamine + Orthophosphate (R00660, EC 2.5.1.7). Catalysed by UDP-N-acetylglucosamine 1-carboxyvinyltransferase: murA (E4T55_13335).
Step 6: UDP-N-acetyl-3-(1-carboxyvinyl)-D-glucosamine <=> UDP-N-acetylmuramate. UDP-N-acetylmuramate + NAD+ <=> UDP-N-acetyl-3-(1-carboxyvinyl)-D-glucosamine + NADH + H+ (R03191, EC 1.3.1.98). Catalysed by UDP-N-acetylmuramate dehydrogenase: murB (E4T55_04830). Alternatively: UDP-N-acetylmuramate + NADP+ <=> UDP-N-acetyl-3-(1-carboxyvinyl)-D-glucosamine + NADPH + H+ (R03192, EC 1.3.1.98). Catalysed by UDP-N-acetylmuramate dehydrogenase: murB.

## Reaction sequence 14 (genes listed for only part of it)
Step 1: Oxaloacetate + Propanoyl-CoA <=> 2-Methylcitrate. 2-Methylcitrate + CoA <=> Propanoyl-CoA + Oxaloacetate + H2O (R00931, EC 2.3.3.5). Catalysed by 2-methylcitrate synthase: prpC.
Step 2: 2-Methylcitrate <=> 2-Methyl-trans-aconitate. Reaction R11263. No gene is listed for this step.
Step 3: 2-Methyl-trans-aconitate <=> (Z)-But-2-ene-1,2,3-tricarboxylate. Reaction R11264. No gene is listed for this step.
- Alternative to steps 2-3: 2-Methylcitrate <=> (Z)-But-2-ene-1,2,3-tricarboxylate. 2-Methylcitrate <=> (Z)-But-2-ene-1,2,3-tricarboxylate + H2O (R04424, EC 4.2.1.79). Catalysed by 2-methylcitrate dehydratase: E4T55_01415.
Step 4: (Z)-But-2-ene-1,2,3-tricarboxylate <=> (2S,3R)-3-Hydroxybutane-1,2,3-tricarboxylate. (2S,3R)-3-Hydroxybutane-1,2,3-tricarboxylate <=> (Z)-But-2-ene-1,2,3-tricarboxylate + H2O (R04425, EC 4.2.1.99). Catalysed by aconitate hydratase A / 2-methylisocitrate dehydratase: acnA, E4T55_12730.
Step 5: (2S,3R)-3-Hydroxybutane-1,2,3-tricarboxylate <=> Succinate. (2S,3R)-3-Hydroxybutane-1,2,3-tricarboxylate <=> Pyruvate + Succinate (R00409, EC 4.1.3.30). Catalysed by methylisocitrate lyase: prpB (E4T55_01425).
Step 6: Succinate <=> Fumarate. Reaction R02164 (sdhA, E4T55_09800, sdhC, sdhD), as in step 8 of reaction sequence 3.
Step 7: Fumarate <=> (S)-Malate. Reaction R01082 (fumC), as in step 9 of reaction sequence 3.
Step 8: (S)-Malate <=> Oxaloacetate. Reaction R00342 (E4T55_12215), as in step 10 of reaction sequence 3.

## Reaction sequence 15
Step 1: Chorismate <=> Anthranilate. Chorismate + Ammonia <=> Anthranilate + Pyruvate + H2O (R00985, EC 4.1.3.27). Catalysed by anthranilate synthase: E4T55_00990. Alternatively: Chorismate + L-Glutamine <=> Anthranilate + Pyruvate + L-Glutamate (R00986, EC 4.1.3.27). Catalysed by anthranilate synthase: E4T55_00990.
Step 2: Anthranilate <=> N-(5-Phospho-D-ribosyl)anthranilate. N-(5-Phospho-D-ribosyl)anthranilate + Diphosphate <=> Anthranilate + 5-Phospho-alpha-D-ribose 1-diphosphate (R01073, EC 2.4.2.18). Catalysed by anthranilate phosphoribosyltransferase: trpD (E4T55_14210).
Step 3: N-(5-Phospho-D-ribosyl)anthranilate <=> 1-(2-Carboxyphenylamino)-1-deoxy-D-ribulose 5-phosphate (R03509, EC 5.3.1.24). Catalysed by phosphoribosylanthranilate isomerase: E4T55_01275.
Step 4: 1-(2-Carboxyphenylamino)-1-deoxy-D-ribulose 5-phosphate <=> Indoleglycerol phosphate. 1-(2-Carboxyphenylamino)-1-deoxy-D-ribulose 5-phosphate <=> Indoleglycerol phosphate + CO2 + H2O (R03508, EC 4.1.1.48). Catalysed by indole-3-glycerol phosphate synthase: trpC (E4T55_14205).
Step 5: Indoleglycerol phosphate <=> L-Tryptophan. L-Serine + Indoleglycerol phosphate <=> L-Tryptophan + D-Glyceraldehyde 3-phosphate + H2O (R02722, EC 4.2.1.20). Catalysed by tryptophan synthase alpha chain: E4T55_01265; tryptophan synthase beta chain: trpB (E4T55_01270).

## Reaction sequence 16
Step 1: L-Glutamate <=> N-Acetyl-L-glutamate. Acetyl-CoA + L-Glutamate <=> CoA + N-Acetyl-L-glutamate (R00259, EC 2.3.1.1). Catalysed by glutamate N-acetyltransferase / amino-acid N-acetyltransferase: argJ (E4T55_01885).
Step 2: N-Acetyl-L-glutamate <=> N-Acetyl-L-glutamate 5-phosphate. ATP + N-Acetyl-L-glutamate <=> ADP + N-Acetyl-L-glutamate 5-phosphate (R02649, EC 2.7.2.8). Catalysed by acetylglutamate kinase: argB (E4T55_01880).
Step 3: N-Acetyl-L-glutamate 5-phosphate <=> N-Acetyl-L-glutamate 5-semialdehyde. N-Acetyl-L-glutamate 5-semialdehyde + Orthophosphate + NADP+ <=> N-Acetyl-L-glutamate 5-phosphate + NADPH + H+ (R03443, EC 1.2.1.38). Catalysed by N-acetyl-gamma-glutamyl-phosphate reductase: argC (E4T55_01890).
Step 4: N-Acetyl-L-glutamate 5-semialdehyde <=> N-Acetylornithine. N-Acetylornithine + 2-Oxoglutarate <=> N-Acetyl-L-glutamate 5-semialdehyde + L-Glutamate (R02283, EC 2.6.1.11). Catalysed by acetylornithine/N-succinyldiaminopimelate aminotransferase: E4T55_07235.
Step 5: N-Acetylornithine <=> L-Ornithine. N-Acetylornithine + H2O <=> Acetate + L-Ornithine (R00669, EC 3.5.1.16). Catalysed by acetylornithine deacetylase: argE (E4T55_13570), argE (E4T55_13990). Alternatively: N-Acetylornithine + L-Glutamate <=> L-Ornithine + N-Acetyl-L-glutamate (R02282, EC 2.3.1.35). Catalysed by glutamate N-acetyltransferase / amino-acid N-acetyltransferase: argJ.

## Reaction sequence 17
Step 1: UDP <=> dUDP. Reaction R02018 (E4T55_13880, E4T55_13875), as in step 7 of reaction sequence 10.
Step 2: dUDP <=> dUTP. Reaction R02331 (E4T55_00805), as in step 8 of reaction sequence 10.
Step 3: dUTP <=> dUMP. dUTP + H2O <=> dUMP + Diphosphate (R02100, EC 3.6.1.23). Catalysed by dUTP diphosphatase: E4T55_04925.
Step 4: dUMP <=> dTMP. dUMP + 5,10-Methylenetetrahydrofolate <=> Dihydrofolate + dTMP (R02101, EC 2.1.1.45). Catalysed by thymidylate synthase: thyA (E4T55_05945).
Step 5: dTMP <=> dTDP. ATP + dTMP <=> ADP + dTDP (R02094, EC 2.7.4.9). Catalysed by dTMP kinase: E4T55_00255.
Step 6: dTDP <=> dTTP. ATP + dTDP <=> ADP + dTTP (R02093, EC 2.7.4.6). Catalysed by nucleoside-diphosphate kinase: E4T55_00805.

## Reaction sequence 18
Step 1: IMP <=> Xanthosine 5'-phosphate. IMP + NAD+ + H2O <=> Xanthosine 5'-phosphate + NADH + H+ (R01130, EC 1.1.1.205). Catalysed by IMP dehydrogenase: guaB (E4T55_00940), E4T55_06345.
Step 2: Xanthosine 5'-phosphate <=> GMP. ATP + Xanthosine 5'-phosphate + Ammonia <=> AMP + Diphosphate + GMP (R01230, EC 6.3.5.2). Catalysed by GMP synthase (glutamine-hydrolysing): guaA (E4T55_00935). Alternatively: ATP + Xanthosine 5'-phosphate + L-Glutamine + H2O <=> AMP + Diphosphate + GMP + L-Glutamate (R01231, EC 6.3.5.2). Catalysed by GMP synthase (glutamine-hydrolysing): guaA.
Step 3: GMP <=> GDP. ATP + GMP <=> ADP + GDP (R00332, EC 2.7.4.8). Catalysed by guanylate kinase: E4T55_12595.
Step 4: GDP <=> GTP. ATP + GDP <=> ADP + GTP (R00330, EC 2.7.4.6). Catalysed by nucleoside-diphosphate kinase: E4T55_00805.

## Reaction sequence 19
Step 1: UMP <=> UDP. ATP + UMP <=> ADP + UDP (R00158, EC 2.7.4.22). Catalysed by uridylate kinase: pyrH (E4T55_00900).
Step 2: UDP <=> UTP. ATP + UDP <=> ADP + UTP (R00156, EC 2.7.4.6). Catalysed by nucleoside-diphosphate kinase: E4T55_00805.
Step 3: UTP <=> CTP. ATP + UTP + Ammonia <=> ADP + Orthophosphate + CTP (R00571, EC 6.3.4.2). Catalysed by CTP synthase: E4T55_13840. Alternatively: ATP + UTP + L-Glutamine + H2O <=> ADP + Orthophosphate + CTP + L-Glutamate (R00573, EC 6.3.4.2). Catalysed by CTP synthase: E4T55_13840.
Step 4: CTP <=> CDP. ATP + CDP <=> ADP + CTP (R00570, EC 2.7.4.6). Catalysed by nucleoside-diphosphate kinase: E4T55_00805.

## Reaction sequence 20
Step 1: L-Aspartate <=> Iminoaspartate. L-Aspartate + Oxygen <=> Iminoaspartate + Hydrogen peroxide (R00481, EC 1.4.3.16). Catalysed by L-aspartate oxidase: nadB (E4T55_01955).
Step 2: Iminoaspartate <=> Quinolinate. Quinolinate + 2 H2O + Orthophosphate <=> Iminoaspartate + Glycerone phosphate (R04292, EC 2.5.1.72). Catalysed by quinolinate synthase: nadA (E4T55_01960).
Step 3: Quinolinate <=> Nicotinate D-ribonucleotide. Nicotinate D-ribonucleotide + Diphosphate + CO2 <=> Quinolinate + 5-Phospho-alpha-D-ribose 1-diphosphate (R03348, EC 2.4.2.19). Catalysed by nicotinate-nucleotide pyrophosphorylase (carboxylating): nadC (E4T55_01935).
Step 4: Nicotinate D-ribonucleotide <=> Deamino-NAD+. ATP + Nicotinate D-ribonucleotide <=> Diphosphate + Deamino-NAD+ (R03005, EC 2.7.7.18). Catalysed by nicotinate-nucleotide adenylyltransferase: nadD (E4T55_14815).
Step 5: Deamino-NAD+ <=> NAD+. ATP + Deamino-NAD+ + L-Glutamine + H2O <=> AMP + Diphosphate + NAD+ + L-Glutamate (R00257, EC 6.3.5.1). Catalysed by NAD+ synthase (glutamine-hydrolysing): E4T55_03950.

## Reaction sequence 21
Step 1: Pantothenate <=> D-4'-Phosphopantothenate. ATP + Pantothenate <=> ADP + D-4'-Phosphopantothenate (R03018, EC 2.7.1.33). Catalysed by type III pantothenate kinase: E4T55_13740.
Step 2: D-4'-Phosphopantothenate <=> (R)-4'-Phosphopantothenoyl-L-cysteine. CTP + D-4'-Phosphopantothenate + L-Cysteine <=> CMP + Diphosphate + (R)-4'-Phosphopantothenoyl-L-cysteine (R04231, EC 6.3.2.5). Catalysed by phosphopantothenoylcysteine decarboxylase / phosphopantothenate---cysteine ligase: coaBC (E4T55_04930).
Step 3: (R)-4'-Phosphopantothenoyl-L-cysteine <=> Pantetheine 4'-phosphate. (R)-4'-Phosphopantothenoyl-L-cysteine <=> Pantetheine 4'-phosphate + CO2 (R03269, EC 4.1.1.36). Catalysed by phosphopantothenoylcysteine decarboxylase / phosphopantothenate---cysteine ligase: coaBC.
Step 4: Pantetheine 4'-phosphate <=> Dephospho-CoA. ATP + Pantetheine 4'-phosphate <=> Diphosphate + Dephospho-CoA (R03035, EC 2.7.7.3). Catalysed by pantetheine-phosphate adenylyltransferase: coaD (E4T55_09880).
Step 5: Dephospho-CoA <=> CoA. ATP + Dephospho-CoA <=> ADP + CoA (R00130, EC 2.7.1.24). Catalysed by dephospho-CoA kinase: E4T55_00460.

## Reaction sequence 22
Step 1: Pimeloyl-[acyl-carrier protein] <=> 8-Amino-7-oxononanoate. Pimeloyl-[acyl-carrier protein] + L-Alanine <=> 8-Amino-7-oxononanoate + Acyl-carrier protein + CO2 (R10124, EC 2.3.1.47). Catalysed by 8-amino-7-oxononanoate synthase: E4T55_00435.
Step 2: New starting compound: Pimeloyl-CoA <=> 8-Amino-7-oxononanoate. Pimeloyl-CoA + L-Alanine <=> 8-Amino-7-oxononanoate + CoA + CO2 (R03210, EC 2.3.1.47). Catalysed by 8-amino-7-oxononanoate synthase: E4T55_00435.
Step 3: 8-Amino-7-oxononanoate <=> 7,8-Diaminononanoate. S-Adenosyl-L-methionine + 8-Amino-7-oxononanoate <=> S-Adenosyl-4-methylthio-2-oxobutanoate + 7,8-Diaminononanoate (R03231, EC 2.6.1.62). Catalysed by adenosylmethionine---8-amino-7-oxononanoate aminotransferase: bioA (E4T55_00445).
Step 4: 7,8-Diaminononanoate <=> Dethiobiotin. ATP + 7,8-Diaminononanoate + CO2 <=> ADP + Orthophosphate + Dethiobiotin (R03182, EC 6.3.3.3). Catalysed by dethiobiotin synthetase: bioD (E4T55_00425).
Step 5: Dethiobiotin <=> Biotin. Dethiobiotin + Sulfur donor + 2 S-Adenosyl-L-methionine + 2 e- + 2 H+ <=> Biotin + 2 L-Methionine + 2 5'-Deoxyadenosine (R01078, EC 2.8.1.6). Catalysed by biotin synthase: bioB (E4T55_00440).

## Reaction sequence 23
Step 1: IMP <=> N6-(1,2-Dicarboxyethyl)-AMP. GTP + IMP + L-Aspartate <=> GDP + Orthophosphate + N6-(1,2-Dicarboxyethyl)-AMP (R01135, EC 6.3.4.4). Catalysed by adenylosuccinate synthase: E4T55_05405.
Step 2: N6-(1,2-Dicarboxyethyl)-AMP <=> AMP. N6-(1,2-Dicarboxyethyl)-AMP <=> Fumarate + AMP (R01083, EC 4.3.2.2). Catalysed by adenylosuccinate lyase: purB (E4T55_01950).
Step 3: AMP <=> ADP. ATP + AMP <=> 2 ADP (R00127, EC 2.7.4.3). Catalysed by adenylate kinase: E4T55_00735.
Step 4: ADP <=> ATP. ATP + NDP <=> ADP + Nucleoside triphosphate (R00331, EC 2.7.4.6). Catalysed by nucleoside-diphosphate kinase: E4T55_00805.

## Reaction sequence 24
Step 1: D-Ribulose 5-phosphate <=> D-Arabinose 5-phosphate. D-Arabinose 5-phosphate <=> D-Ribulose 5-phosphate (R01530, EC 5.3.1.13). Catalysed by arabinose-5-phosphate isomerase: E4T55_13370.
Step 2: D-Arabinose 5-phosphate <=> 3-Deoxy-D-manno-octulosonate 8-phosphate. 3-Deoxy-D-manno-octulosonate 8-phosphate + Orthophosphate <=> Phosphoenolpyruvate + D-Arabinose 5-phosphate + H2O (R03254, EC 2.5.1.55). Catalysed by 2-dehydro-3-deoxyphosphooctonate aldolase (KDO 8-P synthase): E4T55_13845.
Step 3: 3-Deoxy-D-manno-octulosonate 8-phosphate <=> 3-Deoxy-D-manno-octulosonate. 3-Deoxy-D-manno-octulosonate 8-phosphate + H2O <=> 3-Deoxy-D-manno-octulosonate + Orthophosphate (R03350, EC 3.1.3.45). Catalysed by 3-deoxy-D-manno-octulosonate 8-phosphate phosphatase (KDO 8-P phosphatase): E4T55_13375.
Step 4: 3-Deoxy-D-manno-octulosonate <=> CMP-3-deoxy-D-manno-octulosonate. CTP + 3-Deoxy-D-manno-octulosonate <=> Diphosphate + CMP-3-deoxy-D-manno-octulosonate (R03351, EC 2.7.7.38). Catalysed by 3-deoxy-manno-octulosonate cytidylyltransferase (CMP-KDO synthetase): kdsB (E4T55_04090).

## Reaction sequence 25 (genes listed for only part of it)
Step 1: L-Histidine <=> Urocanate. L-Histidine <=> Urocanate + Ammonia (R01168, EC 4.3.1.3). Catalysed by histidine ammonia-lyase: hutH (E4T55_00160).
Step 2: Urocanate <=> 4-Imidazolone-5-propanoate. 4-Imidazolone-5-propanoate <=> Urocanate + H2O (R02914, EC 4.2.1.49). Catalysed by urocanate hydratase: E4T55_00155.
Step 3: 4-Imidazolone-5-propanoate <=> N-Formimino-L-glutamate. 4-Imidazolone-5-propanoate + H2O <=> N-Formimino-L-glutamate (R02288, EC 3.5.2.7). Catalysed by imidazolonepropionase: E4T55_02890.
Step 4: N-Formimino-L-glutamate <=> N-Formyl-L-glutamate. Reaction R02286. No gene is listed for this step.
Step 5: N-Formyl-L-glutamate <=> L-Glutamate. Reaction R00525. No gene is listed for this step.
- Alternative to steps 4-5: N-Formimino-L-glutamate <=> L-Glutamate. N-Formimino-L-glutamate + H2O <=> L-Glutamate + Formamide (R02285, EC 3.5.3.8). Catalysed by formiminoglutamase: E4T55_02900.

## Reaction sequence 26
Step 1: beta-D-Glucose 6-phosphate <=> D-Glucono-1,5-lactone 6-phosphate. beta-D-Glucose 6-phosphate + NADP+ <=> D-Glucono-1,5-lactone 6-phosphate + NADPH + H+ (R02736, EC 1.1.1.363, 1.1.1.49). Catalysed by glucose-6-phosphate 1-dehydrogenase: zwf (E4T55_01150).
Step 2: D-Glucono-1,5-lactone 6-phosphate <=> 6-Phospho-D-gluconate. D-Glucono-1,5-lactone 6-phosphate + H2O <=> 6-Phospho-D-gluconate (R02035, EC 3.1.1.31). Catalysed by 6-phosphogluconolactonase: pgl (E4T55_01145).
Step 3: 6-Phospho-D-gluconate <=> 2-Dehydro-3-deoxy-6-phospho-D-gluconate. 6-Phospho-D-gluconate <=> 2-Dehydro-3-deoxy-6-phospho-D-gluconate + H2O (R02036, EC 4.2.1.12). Catalysed by phosphogluconate dehydratase: E4T55_01140.
Step 4: 2-Dehydro-3-deoxy-6-phospho-D-gluconate <=> D-Glyceraldehyde 3-phosphate + Pyruvate (R05605, EC 4.1.2.14). Catalysed by 2-dehydro-3-deoxyphosphogluconate aldolase / (4S)-4-hydroxy-2-oxoglutarate aldolase: E4T55_01130, E4T55_14295.

## Reaction sequence 27
Step 1: Glycine + Lipoylprotein <=> [Protein]-S8-aminomethyldihydrolipoyllysine + CO2 (R03425, EC 1.4.4.2). Catalysed by glycine cleavage system P protein (glycine dehydrogenase) subunit 1: E4T55_08320; glycine cleavage system P protein (glycine dehydrogenase) subunit 2: E4T55_08330.
Step 2: [Protein]-S8-aminomethyldihydrolipoyllysine + Tetrahydrofolate <=> Dihydrolipoylprotein + 5,10-Methylenetetrahydrofolate + Ammonia (R04125, EC 2.1.2.10). Catalysed by glycine cleavage system T protein (aminomethyltransferase): gcvT (E4T55_08310).
Step 3: Dihydrolipoylprotein <=> Lipoylprotein. Dihydrolipoylprotein + NAD+ <=> Lipoylprotein + NADH + H+ (R03815, EC 1.8.1.4). Catalysed by dihydrolipoyl dehydrogenase: lpdA, E4T55_14500.
Step 4: From the substrate of step 2: Glycine + Tetrahydrofolate <=> Ammonia + 5,10-Methylenetetrahydrofolate. Glycine + Tetrahydrofolate + NAD+ <=> 5,10-Methylenetetrahydrofolate + Ammonia + CO2 + NADH + H+ (R01221, EC 1.4.1.27). Catalysed by glycine cleavage system P protein (glycine dehydrogenase) subunit 1: E4T55_08320; glycine cleavage system P protein (glycine dehydrogenase) subunit 2: E4T55_08330; dihydrolipoyl dehydrogenase: lpdA, E4T55_14500; glycine cleavage system T protein (aminomethyltransferase): gcvT; glycine cleavage system H protein: gcvH (E4T55_08315).

## Reaction sequence 28
Step 1: 3-Methyl-2-oxobutanoic acid + Acetyl-CoA <=> alpha-Isopropylmalate. alpha-Isopropylmalate + CoA <=> Acetyl-CoA + 3-Methyl-2-oxobutanoic acid + H2O (R01213, EC 2.3.3.13). Catalysed by 2-isopropylmalate synthase: E4T55_11600.
Step 2: alpha-Isopropylmalate => (2R,3S)-3-Isopropylmalate. alpha-Isopropylmalate <=> 2-Isopropylmaleate + H2O (R03968, EC 4.2.1.33). Catalysed by 3-isopropylmalate/(R)-2-methylmalate dehydratase large subunit: leuC (E4T55_11605); 3-isopropylmalate/(R)-2-methylmalate dehydratase small subunit: leuD (E4T55_11610). Then: (2R,3S)-3-Isopropylmalate <=> 2-Isopropylmaleate + H2O (R04001, EC 4.2.1.33). Catalysed by 3-isopropylmalate/(R)-2-methylmalate dehydratase large subunit: leuC; 3-isopropylmalate/(R)-2-methylmalate dehydratase small subunit: leuD.
Step 3: (2R,3S)-3-Isopropylmalate <=> 4-Methyl-2-oxopentanoate. (2R,3S)-3-Isopropylmalate + NAD+ <=> (2S)-2-Isopropyl-3-oxosuccinate + NADH + H+ (R04426, EC 1.1.1.85). Catalysed by 3-isopropylmalate dehydrogenase: leuB (E4T55_11615). Then: 4-Methyl-2-oxopentanoate + CO2 <=> (2S)-2-Isopropyl-3-oxosuccinate (R01652). Non-enzymatic.

Name of this pathway: Metabolic pathways - Legionella israelensis
KEGG pathway lib01100
